Lactobacillus amylovorus DSM 20531 (Tjmoutinho/Lactobacillus): Reactions with no subsystem (part 2 of 2)
Organism: Lactobacillus amylovorus DSM 20531
274 reactions and 196 genes.

136. 10-methyl-3-hydroxy-dodecanoyl-ACP hydro-lyase, EC 4.2.1.0
   10-methyl-3-hydroxy-dodecanoyl-ACP => H2O + 10-methyl-trans-dodec-2-enoyl-ACP  (cytosol)

137. 10-methyl-trans-dodec-2-enoyl-ACP:NAD+ oxidoreductase (A-specific), EC 1.3.1.0
   NADH + H+ + 10-methyl-trans-dodec-2-enoyl-ACP => NAD + 10-methyl-dodecanoyl-ACP  (cytosol)
   Genes: 1423723_._12_._peg_._688

138. 10-methyl-dodecanoyl-ACP:malonyl-[acyl-carrier-protein] C-acyltransferase (decarboxylating), EC 2.3.1.0
   Malonyl-acyl-carrierprotein- + 10-methyl-dodecanoyl-ACP => CO2 + ACP + 12-methyl-3-oxo-tetra-decanoyl-ACP  (cytosol)
   Genes: 1423723_._12_._peg_._694 and 1423723_._12_._peg_._698

139. 12-methyl-3-oxo-tetra-decanoyl-ACP:NADP+ oxidoreductase, EC 1.1.1.0
   NADPH + H+ + 12-methyl-3-oxo-tetra-decanoyl-ACP => NADP + 12-methyl-3-hydroxy-tetra-decanoyl-ACP  (cytosol)

140. 12-methyl-3-hydroxy-tetra-decanoyl-ACP hydro-lyase, EC 4.2.1.0
   12-methyl-3-hydroxy-tetra-decanoyl-ACP => H2O + 12-methyl-trans-tetra-dec-2-enoyl-ACP  (cytosol)

141. 12-methyl-trans-tetra-dec-2-enoyl-ACP:NAD+ oxidoreductase (A-specific), EC 1.3.1.0
   NADH + H+ + 12-methyl-trans-tetra-dec-2-enoyl-ACP => NAD + 12-methyl-tetra-decanoyl-ACP  (cytosol)
   Genes: 1423723_._12_._peg_._688

142. 12-methyl-tetra-decanoyl-ACP:malonyl-[acyl-carrier-protein] C-acyltransferase (decarboxylating), EC 2.3.1.0
   Malonyl-acyl-carrierprotein- + 12-methyl-tetra-decanoyl-ACP => CO2 + ACP + 14-methyl-3-oxo-hexa-decanoyl-ACP  (cytosol)
   Genes: 1423723_._12_._peg_._694 and 1423723_._12_._peg_._698

143. 14-methyl-3-oxo-hexa-decanoyl-ACP:NADP+ oxidoreductase, EC 1.1.1.0
   NADPH + H+ + 14-methyl-3-oxo-hexa-decanoyl-ACP => NADP + 14-methyl-3-hydroxy-hexa-decanoyl-ACP  (cytosol)

144. 14-methyl-3-hydroxy-hexa-decanoyl-ACP hydro-lyase, EC 4.2.1.0
   14-methyl-3-hydroxy-hexa-decanoyl-ACP => H2O + 14-methyl-trans-hexa-dec-2-enoyl-ACP  (cytosol)

145. 14-methyl-trans-hexa-dec-2-enoyl-ACP:NAD+ oxidoreductase (A-specific), EC 1.3.1.0
   NADH + H+ + 14-methyl-trans-hexa-dec-2-enoyl-ACP => NAD + 14-methyl-hexa-decanoyl-ACP  (cytosol)
   Genes: 1423723_._12_._peg_._688

146. DNA replication
   => DNA replication  (cytosol)
   Genes: (1423723_._12_._peg_._1582 or 1423723_._12_._peg_._2139) and 1423723_._12_._peg_._112 and 1423723_._12_._peg_._113 and 1423723_._12_._peg_._1231 and 1423723_._12_._peg_._1233 and 1423723_._12_._peg_._1234 and 1423723_._12_._peg_._1237 and 1423723_._12_._peg_._1238 and 1423723_._12_._peg_._1699 and 1423723_._12_._peg_._2013 and 1423723_._12_._peg_._2145 and 1423723_._12_._peg_._2146 and 1423723_._12_._peg_._2153 and 1423723_._12_._peg_._2164 and 1423723_._12_._peg_._308 and 1423723_._12_._peg_._398 and 1423723_._12_._peg_._585 and 1423723_._12_._peg_._804 and 1423723_._12_._peg_._810

147. ATP:guanidinoethyyl-methyl-phosphate phosphotransferase, EC 2.7.3.7
   ATP + Guanidinoethyl methyl phosphate <=> ADP + H+ + N'-Phosphoguanidinoethyl methyl phosphate  (cytosol)
   Genes: 1423723_._12_._peg_._2280 or 1423723_._12_._peg_._2281 or 1423723_._12_._peg_._63

148. ATP:D-ribose-5-phosphate 1-phosphotransferase, EC 2.7.1.18
   ATP + H+ + ribose-5-phosphate <=> ADP + Ribose 1,5-bisphosphate  (cytosol)
   Genes: 1423723_._12_._peg_._1935

149. isohexadecanoyl-phosphatidate cytidylyltransferase, EC 2.7.7.41
   CTP + 1,2-diisohexadecanoyl-sn-glycerol 3-phosphate <=> PPi + H+ + CDP-1,2-diisohexadecanoylglycerol  (cytosol)
   Genes: 1423723_._12_._peg_._274

150. rxn03463, EC 2.4.99.8
   CMP-N-acetylneuraminate + GT1a <=> CMP + H+ + GQ1  (cytosol)
   Genes: 1423723_._12_._peg_._405

151. Acylneuraminyl hydrolase, EC 3.2.1.18
   Neu5Ac + GT1b <=> H2O + GQ1  (cytosol)
   Genes: 1423723_._12_._peg_._1663 or 1423723_._12_._peg_._2063

152. Lactose galactohydrolase, EC 3.2.1.108, 3.2.1.23
   H2O + LACT <=> D-Glucose + Galactose  (cytosol)
   Genes: 1423723_._12_._peg_._537 or 1423723_._12_._peg_._531 or 1423723_._12_._peg_._538 or 1423723_._12_._peg_._531

153. Maltodextrin glucosidase (maltopentaose)
   H2O + Maltopentaose <=> D-Glucose + Maltotetraose  (cytosol)
   Genes: 1423723_._12_._peg_._1332

154. Maltodextrin glucosidase (maltohexaose)
   H2O + Maltohexaose <=> D-Glucose + Maltopentaose  (cytosol)
   Genes: 1423723_._12_._peg_._1332

155. Maltodextrin glucosidase (maltotetraose)
   H2O + Maltotetraose <=> D-Glucose + Amylotriose  (cytosol)
   Genes: 1423723_._12_._peg_._1332

156. D-glucose aldose-ketose-isomerase, EC 5.3.1.5
   D-Glucose <=> D-Fructose  (cytosol)
   Genes: 1423723_._12_._peg_._1919

157. ATP:D-fructose 6-phosphotransferase, EC 2.7.1.1, 2.7.1.4
   ATP + D-Fructose <=> ADP + H+ + D-fructose-6-phosphate  (cytosol)
   Genes: 1423723_._12_._peg_._1224

158. ITP:D-fructose-6-phosphate 1-phosphotransferase, EC 2.7.1.11
   ITP + D-fructose-6-phosphate <=> H+ + IDP + D-fructose-1,6-bisphosphate  (cytosol)
   Genes: 1423723_._12_._peg_._1263 or 1423723_._12_._peg_._1264

159. UTP:D-fructose-6-phosphate 1-phosphotransferase, EC 2.7.1.11
   UTP + D-fructose-6-phosphate <=> UDP + H+ + D-fructose-1,6-bisphosphate  (cytosol)
   Genes: 1423723_._12_._peg_._1263 or 1423723_._12_._peg_._1264

160. ADP:D-fructose-6-phosphate 1-phosphotransferase, EC 2.7.1.146
   ADP + D-fructose-6-phosphate <=> AMP + 2 H+ + D-fructose-1,6-bisphosphate  (cytosol)
   Genes: 1423723_._12_._peg_._1757

161. CTP:D-fructose-6-phosphate 1-phosphotransferase, EC 2.7.1.11
   CTP + D-fructose-6-phosphate <=> H+ + CDP + D-fructose-1,6-bisphosphate  (cytosol)
   Genes: 1423723_._12_._peg_._1263 or 1423723_._12_._peg_._1264

162. D-mannose-6-phosphate aldose-ketose-isomerase, EC 5.3.1.8
   D-mannose-6-phosphate <=> D-fructose-6-phosphate  (cytosol)
   Genes: 1423723_._12_._peg_._1913

163. D-glucose-6-phosphate aldose-ketose-isomerase, EC 5.3.1.9
   D-glucose-6-phosphate <=> D-fructose-6-phosphate  (cytosol)
   Genes: 1423723_._12_._peg_._1919

164. Maltodextrin glucosidase (maltoheptaose)
   H2O + Maltoheptaose <=> D-Glucose + Maltohexaose  (cytosol)
   Genes: 1423723_._12_._peg_._1332

165. beta-glucosidase (methyl-alpha-D-glucoside), EC 3.2.1.21
   H2O + alpha-Methyl-D-glucoside <=> D-Glucose + Methanol  (cytosol)
   Genes: 1423723_._12_._peg_._1663 or 1423723_._12_._peg_._2063

166. beta-glucosidase, EC 3.2.1.21
   H2O + beta-Methylglucoside <=> D-Glucose + Methanol  (cytosol)
   Genes: 1423723_._12_._peg_._1663 or 1423723_._12_._peg_._2063

167. Gal-beta1->3GalNAc-beta1->4Gal-beta1->4Glc-beta1->1'Cer galactohydrolase, EC 3.2.1.23
   H2O + GA1 <=> Galactose + GA2  (cytosol)
   Genes: 1423723_._12_._peg_._531

168. rxn06752, EC 3.2.1.18
   H2O + GM2 <=> Neu5Ac + GA2  (cytosol)
   Genes: 1423723_._12_._peg_._1663 or 1423723_._12_._peg_._2063

169. rxn06394, EC 3.2.1.18
   Neu5Ac + LacCer <=> H2O + GM3  (cytosol)
   Genes: 1423723_._12_._peg_._1663 or 1423723_._12_._peg_._2063

170. rxn03467, EC 3.2.1.18
   H2O + GT1b <=> Neu5Ac + GD1b  (cytosol)
   Genes: 1423723_._12_._peg_._1663 or 1423723_._12_._peg_._2063

171. rxn06760, EC 3.2.1.18
   Neu5Ac + GM1 <=> H2O + GD1a  (cytosol)
   Genes: 1423723_._12_._peg_._1663 or 1423723_._12_._peg_._2063

172. rxn03185, EC 2.4.99.8
   CMP-N-acetylneuraminate + GD1a <=> CMP + H+ + GT1b  (cytosol)
   Genes: 1423723_._12_._peg_._405

173. rxn06759, EC 2.4.99.8
   CMP-N-acetylneuraminate + GM1 <=> CMP + H+ + GD1b  (cytosol)
   Genes: 1423723_._12_._peg_._405

174. ATP:nucleoside-phosphate phosphotransferase, EC 2.7.4.4
   ATP + Nucleoside phosphate <=> ADP + NDP  (cytosol)
   Genes: 1423723_._12_._peg_._400

175. CDP-diacylglycerol synthetase (n-C14:1), EC 2.7.7.41
   CTP + 1,2-ditetradec-7-enoyl-sn-glycerol 3-phosphate <=> PPi + H+ + CDP-1,2-ditetradec-7-enoylglycerol  (cytosol)
   Genes: 1423723_._12_._peg_._274

176. O3-acetyl-L-serine:thiosulfate 2-amino-2-carboxyethyltransferase (reducing, L-cysteine-forming), EC 2.5.1.47, 2.5.1.49
   H2S2O3 + O-Acetyl-L-serine + trdrd => Acetate + H+ + Sulfite + L-Cysteine + trdox  (cytosol)
   Genes: 1423723_._12_._peg_._247

177. NADH dehydrogenase (menaquinone-8 & 0 protons), EC 1.6.5.3
   NADH + H+ + Menaquinone 8 => NAD + Menaquinol 8  (cytosol)
   Genes: 1423723_._12_._peg_._530 or 1423723_._12_._peg_._712

178. quinone reductase, EC 1.6.5.2, 1.6.5.3
   NADH + H+ + 2-Demethylmenaquinone 8 <=> NAD + 2-Demethylmenaquinol 8  (cytosol)
   Genes: 1423723_._12_._peg_._530 or 1423723_._12_._peg_._712

179. rxn02687, EC 1.1.1.379, 1.2.1.-
   NAD + (R)-Mandelate <=> NADH + H+ + Benzoylformate  (cytosol)
   Genes: 1423723_._12_._peg_._2032

180. 2-Aryl-2-methylmalonate carboxy-lyase, EC 4.1.1.76
   H+ + 2-Aryl-2-methylmalonate <=> CO2 + 2-Arylpropionate  (cytosol)
   Genes: 1423723_._12_._peg_._788 or 1423723_._12_._peg_._789

181. ATP:sedoheptulose 1-phosphotransferase, EC 2.7.1.3
   ATP + Volemulose <=> ADP + Sedoheptulose 1-phosphate  (cytosol)
   Genes: 1423723_._12_._peg_._1561

182. reduced-riboflavin:NAD+ oxidoreductase, EC 1.5.1.30, 1.5.1.41
   NADH + 2 H+ + Riboflavin <=> NAD + Reduced riboflavin  (cytosol)
   Genes: 1423723_._12_._peg_._408

183. NAD kinase (dTTP), EC 2.7.1.23
   NAD + TTP <=> NADP + H+ + dTDP  (cytosol)
   Genes: 1423723_._12_._peg_._1810

184. methionyl aminopeptidase
   H2O + gly-pro-L => Glycine + L-Proline  (cytosol)
   Genes: 1423723_._12_._peg_._1785 or 1423723_._12_._peg_._412

185. isotetradecanoyl-phosphatidate cytidylyltransferase, EC 2.7.7.41
   CTP + 1,2-diisotetradecanoyl-sn-glycerol 3-phosphate <=> PPi + H+ + CDP-1,2-diisotetradecanoylglycerol  (cytosol)
   Genes: 1423723_._12_._peg_._274

186. lactate oxidation, EC 1.1.2.3
   L-Lactate + Ubiquinone-8 => Pyruvate + Ubiquinol-8  (cytosol)
   Genes: 1423723_._12_._peg_._2084 or 1423723_._12_._peg_._563 or 1423723_._12_._peg_._927

187. Biuret amidohydrolase, EC 3.5.1.84
   H2O + H+ + Biuret <=> CO2 + NH3 + Urea  (cytosol)
   Genes: 1423723_._12_._peg_._1149 or 1423723_._12_._peg_._2004

188. 14-methyl-trans-pentadec-2-enoyl-ACP:NAD+ oxidoreductase (A-specific), EC 1.3.1.0
   NADH + H+ + 14-methyl-trans-pentadec-2-enoyl-ACP => NAD + 14-methyl-pentadecanoyl-ACP  (cytosol)
   Genes: 1423723_._12_._peg_._688

189. Undecaprenyl-diphospho-N-acetylmuramoyl-(N-acetylglucosamine)-, EC 6.3.1.2
   ATP + NH3 + Undecaprenyl-diphospho-N-acetylmuramoyl-(N-acetylglucosamine)-L-alanyl-D-glutamyl-L-lysyl-D-alanyl-D-alanine => ADP + Phosphate + H+ + Undecaprenyl-diphospho-N-acetylmuramoyl-(N-acetylglucosamine)-L-alanyl-D-glutaminyl-L-lysyl-D-alanyl-D-alanine  (cytosol)
   Genes: 1423723_._12_._peg_._547

190. 10-methyl-trans-undec-2-enoyl-ACP:NAD+ oxidoreductase (A-specific), EC 1.3.1.0
   NADH + H+ + 10-methyl-trans-undec-2-enoyl-ACP => NAD + 10-methyl-undecanoyl-ACP  (cytosol)
   Genes: 1423723_._12_._peg_._688

191. 10-methyl-undecanoyl-ACP:malonyl-[acyl-carrier-protein] C-acyltransferase (decarboxylating), EC 2.3.1.0
   Malonyl-acyl-carrierprotein- + 10-methyl-undecanoyl-ACP => CO2 + ACP + 12-methyl-3-oxo-tridecanoyl-ACP  (cytosol)
   Genes: 1423723_._12_._peg_._694 and 1423723_._12_._peg_._698

192. 6-methyl-trans-hept-2-enoyl-ACP:NAD+ oxidoreductase (A-specific), EC 1.3.1.0
   NADH + H+ + 6-methyl-trans-hept-2-enoyl-ACP => NAD + 6-methyl-heptanoyl-ACP  (cytosol)
   Genes: 1423723_._12_._peg_._688

193. 6-methyl-heptanoyl-ACP:malonyl-[acyl-carrier-protein] C-acyltransferase (decarboxylating), EC 2.3.1.0
   Malonyl-acyl-carrierprotein- + 6-methyl-heptanoyl-ACP => CO2 + ACP + 8-methyl-3-oxo-nonanoyl-ACP  (cytosol)
   Genes: 1423723_._12_._peg_._694 and 1423723_._12_._peg_._698

194. guanylate kinase (GMP:dATP)
   H+ + dATP + GMP <=> GDP + dADP  (cytosol)
   Genes: 1423723_._12_._peg_._400

195. rxn03282, EC 1.1.1.1
   NAD + 5beta-Cholestane-3alpha,7alpha,26-triol <=> NADH + H+ + 3alpha,7alpha-Dihydroxy-5beta-cholestan-26-al  (cytosol)
   Genes: 1423723_._12_._peg_._1618 or 1423723_._12_._peg_._2047 or 1423723_._12_._peg_._96

196. Isomaltose 6-alpha-D-glucanohydrolase, EC 3.2.1.10
   H2O + Brachiose => 2 D-Glucose  (cytosol)
   Genes: 1423723_._12_._peg_._1332

197. RNA transcription
   => RNA transcription  (cytosol)
   Genes: 1423723_._12_._peg_._1119 and 1423723_._12_._peg_._1120 and 1423723_._12_._peg_._1240 and 1423723_._12_._peg_._182 and 1423723_._12_._peg_._269 and 1423723_._12_._peg_._309 and 1423723_._12_._peg_._880 and 1423723_._12_._peg_._912 and 1423723_._12_._peg_._913

198. CDP-diacylglycerol synthetase (n-C12:0), EC 2.7.7.41
   CTP + 1,2-didodecanoyl-sn-glycerol 3-phosphate <=> PPi + H+ + CDP-1,2-didodecanoylglycerol  (cytosol)
   Genes: 1423723_._12_._peg_._274

199. alpha-D-Hexose 1-phosphate 1,6-phosphomutase, EC 5.4.2.2
   alpha-D-Hexose 1-phosphate <=> alpha-D-Hexose 6-phosphate  (cytosol)
   Genes: 1423723_._12_._peg_._1335

200. aminopeptidase, EC 3.4.13.18
   H2O + Ala-Leu => L-Alanine + L-Leucine  (cytosol)
   Genes: 1423723_._12_._peg_._1785 or 1423723_._12_._peg_._412

201. isotetradecanoyl-lipoteichoic acid synthesis (n=24), linked, unsubstituted, EC 2.7.8.12
   24 CDPglycerol + Diglucosyl-1,2 diisotetradecanoylglycerol <=> 24 CMP + 24 H+ + Isotetradecanoyllipoteichoic acid (n=24), linked, unsubstituted  (cytosol)
   Genes: 1423723_._12_._peg_._1694

202. isotetradecanoyl-lipoteichoic acid synthesis (n=24), unlinked, D-alanine substituted
   24 ATP + 24 D-Alanine + Isotetradecanoyllipoteichoic acid (n=24), linked, unsubstituted => 24 PPi + 24 AMP + 48 H+ + Isotetradecanoyllipoteichoic acid (n=24), linked, D-alanine substituted  (cytosol)
   Genes: 1423723_._12_._peg_._1290

203. isotetradecanoyl-lipoteichoic acid synthesis (n=24), linked, glucose substituted, EC 2.4.1.52
   24 UDP-glucose + Isotetradecanoyllipoteichoic acid (n=24), linked, unsubstituted <=> 24 UDP + Isotetradecanoyllipoteichoic acid (n=24), linked, glucose substituted  (cytosol)
   Genes: 1423723_._12_._peg_._1690

204. Secondary_alcohol:NAD+ oxidoreductase, EC 1.1.1.1
   NAD + Secondary alcohol <=> NADH + H+ + Ketone  (cytosol)
   Genes: 1423723_._12_._peg_._1618 or 1423723_._12_._peg_._2047 or 1423723_._12_._peg_._96

205. Protein biosynthesis
   => Protein biosynthesis  (cytosol)
   Genes: (1423723_._12_._peg_._1898 or 1423723_._12_._peg_._893) and (1423723_._12_._peg_._554 or 1423723_._12_._peg_._833) and 1423723_._12_._peg_._1003 and 1423723_._12_._peg_._1228 and 1423723_._12_._peg_._1230 and 1423723_._12_._peg_._1232 and 1423723_._12_._peg_._1239 and 1423723_._12_._peg_._149 and 1423723_._12_._peg_._1607 and 1423723_._12_._peg_._1702 and 1423723_._12_._peg_._1703 and 1423723_._12_._peg_._1704 and 1423723_._12_._peg_._184 and 1423723_._12_._peg_._185 and 1423723_._12_._peg_._1958 and 1423723_._12_._peg_._1965 and 1423723_._12_._peg_._1988 and 1423723_._12_._peg_._201 and 1423723_._12_._peg_._2015 and 1423723_._12_._peg_._2016 and 1423723_._12_._peg_._2120 and 1423723_._12_._peg_._2121 and 1423723_._12_._peg_._2136 and 1423723_._12_._peg_._279 and 1423723_._12_._peg_._293 and 1423723_._12_._peg_._300 and 1423723_._12_._peg_._321 and 1423723_._12_._peg_._397 and 1423723_._12_._peg_._413 and 1423723_._12_._peg_._414 and 1423723_._12_._peg_._565 and 1423723_._12_._peg_._566 and 1423723_._12_._peg_._581 and 1423723_._12_._peg_._582 and 1423723_._12_._peg_._584 and 1423723_._12_._peg_._676 and 1423723_._12_._peg_._710 and 1423723_._12_._peg_._764 and 1423723_._12_._peg_._816 and 1423723_._12_._peg_._829 and 1423723_._12_._peg_._841 and 1423723_._12_._peg_._842 and 1423723_._12_._peg_._871 and 1423723_._12_._peg_._872 and 1423723_._12_._peg_._879 and 1423723_._12_._peg_._881 and 1423723_._12_._peg_._882 and 1423723_._12_._peg_._883 and 1423723_._12_._peg_._887 and 1423723_._12_._peg_._888 and 1423723_._12_._peg_._889 and 1423723_._12_._peg_._890 and 1423723_._12_._peg_._891 and 1423723_._12_._peg_._892 and 1423723_._12_._peg_._894 and 1423723_._12_._peg_._895 and 1423723_._12_._peg_._896 and 1423723_._12_._peg_._897 and 1423723_._12_._peg_._898 and 1423723_._12_._peg_._899 and 1423723_._12_._peg_._900 and 1423723_._12_._peg_._901 and 1423723_._12_._peg_._902 and 1423723_._12_._peg_._903 and 1423723_._12_._peg_._904 and 1423723_._12_._peg_._905 and 1423723_._12_._peg_._906 and 1423723_._12_._peg_._907 and 1423723_._12_._peg_._909 and 1423723_._12_._peg_._910 and 1423723_._12_._peg_._917 and 1423723_._12_._peg_._921 and 1423723_._12_._peg_._933 and 1423723_._12_._peg_._979 and 1423723_._12_._peg_._983

206. CDP-diacylglycerol synthetase (n-C16:1), EC 2.7.7.41
   CTP + 1,2-dihexadec-9-enoyl-sn-glycerol 3-phosphate <=> PPi + H+ + CDP-1,2-dihexadec-9-enoylglycerol  (cytosol)
   Genes: 1423723_._12_._peg_._274

207. anteisopentadecanoyl-phosphatidate cytidylyltransferase, EC 2.7.7.41
   CTP + 1,2-dianteisopentadecanoyl-sn-glycerol 3-phosphate <=> PPi + H+ + CDP-1,2-dianteisopentadecanoylglycerol  (cytosol)
   Genes: 1423723_._12_._peg_._274

208. Maltodextrin glucosidase (dextrin)
   5 H2O + Dextrin => 6 D-Glucose  (cytosol)
   Genes: 1423723_._12_._peg_._1332

209. UDPglucosamine 4-epimerase, EC 5.1.3.16
   UDP-glucosamine <=> UDP-galactosamine  (cytosol)
   Genes: 1423723_._12_._peg_._539

210. Arbutin 6-phosphate glucohydrolase, EC 3.2.1.86
   H2O + Arbutin-6P <=> D-glucose-6-phosphate + Quinol  (cytosol)
   Genes: 1423723_._12_._peg_._1535 or 1423723_._12_._peg_._1892 or 1423723_._12_._peg_._2052 or 1423723_._12_._peg_._2060 or 1423723_._12_._peg_._2063 or 1423723_._12_._peg_._967

211. 6-phospho-beta-glucosidase
   H2O + Salicin-6P => D-glucose-6-phosphate + Saligenin  (cytosol)
   Genes: 1423723_._12_._peg_._1535 or 1423723_._12_._peg_._1892 or 1423723_._12_._peg_._2052 or 1423723_._12_._peg_._2060 or 1423723_._12_._peg_._2063 or 1423723_._12_._peg_._967

212. ATP:erythritol 4-phosphotransferase, EC 2.7.1.27
   ATP + Phycite <=> ADP + D-Erythritol 4-phosphate  (cytosol)
   Genes: 1423723_._12_._peg_._1326

213. 3-Oxooctodecanoyl-ACP:malonyl-[acyl-carrier-protein] C-acyltransferase (decarboxylating), EC 2.3.1.0
   hexadecanoyl-acp + Malonyl-acyl-carrierprotein- => CO2 + ACP + 3-Oxooctodecanoyl-ACP  (cytosol)
   Genes: 1423723_._12_._peg_._694 and 1423723_._12_._peg_._698

214. rxn04132
   H2O + 5-Hydroxyisourate => CO2 + H+ + (R)-Allantoin  (cytosol)

215. L-Lactate dehydrogenase (menaquinone), EC 1.1.2.3
   L-Lactate + Menaquinone 8 => Pyruvate + Menaquinol 8  (cytosol)
   Genes: 1423723_._12_._peg_._2084 or 1423723_._12_._peg_._563 or 1423723_._12_._peg_._927

216. anteisopentadecanoyl-lipoteichoic acid synthesis (n=24), linked, unsubstituted, EC 2.7.8.12
   24 CDPglycerol + Diglucosyl-1,2 dianteisopentadecanoylglycerol <=> 24 CMP + 24 H+ + Anteisopentadecanoyllipoteichoic acid (n=24), linked, unsubstituted  (cytosol)
   Genes: 1423723_._12_._peg_._1694

217. anteisopentadecanoyl-lipoteichoic acid synthesis (n=24), linked, glucose substituted, EC 2.4.1.52
   24 UDP-glucose + Anteisopentadecanoyllipoteichoic acid (n=24), linked, unsubstituted <=> 24 UDP + Anteisopentadecanoyllipoteichoic acid (n=24), linked, glucose substituted  (cytosol)
   Genes: 1423723_._12_._peg_._1690

218. anteisopentadecanoyl-lipoteichoic acid synthesis (n=24), unlinked, D-alanine substituted
   24 ATP + 24 D-Alanine + Anteisopentadecanoyllipoteichoic acid (n=24), linked, unsubstituted => 24 PPi + 24 AMP + 47 H+ + Anteisopentadecanoyllipoteichoic acid (n=24), linked, D-alanine substituted  (cytosol)
   Genes: 1423723_._12_._peg_._1290

219. ATP:protein-L-histidine N(pi)-phosphotransferase, EC 2.7.13.1
   ATP + Protein histidine <=> ADP + H+ + Protein N-pros-phosphohistidine  (cytosol)
   Genes: 1423723_._12_._peg_._1331 or 1423723_._12_._peg_._1621 or 1423723_._12_._peg_._1909

220. CDP-diacylglycerol synthetase (n-C18:1), EC 2.7.7.41
   CTP + 1,2-dioctadec-11-enoyl-sn-glycerol 3-phosphate <=> PPi + H+ + CDP-1,2-dioctadec-11-enoylglycerol  (cytosol)
   Genes: 1423723_._12_._peg_._274

221. rxn06750, EC 2.4.99.8
   CMP-N-acetylneuraminate + GM2 <=> CMP + H+ + GD2  (cytosol)
   Genes: 1423723_._12_._peg_._405

222. CDP-diacylglycerol synthetase (n-C16:0), EC 2.7.7.41
   CTP + 1,2-dihexadecanoyl-sn-glycerol 3-phosphate <=> PPi + H+ + CDP-1,2-dihexadecanoylglycerol  (cytosol)
   Genes: 1423723_._12_._peg_._274

223. 4-methyl-trans-pent-2-enoyl-ACP:NAD+ oxidoreductase (A-specific), EC 1.3.1.0
   NADH + H+ + 4-methyl-trans-pent-2-enoyl-ACP => NAD + 4-methyl-pentanoyl-ACP  (cytosol)
   Genes: 1423723_._12_._peg_._688

224. 4-methyl-pentanoyl-ACP:malonyl-[acyl-carrier-protein] C-acyltransferase (decarboxylating), EC 2.3.1.0
   Malonyl-acyl-carrierprotein- + 4-methyl-pentanoyl-ACP => CO2 + ACP + 6-methyl-3-oxo-heptanoyl-ACP  (cytosol)
   Genes: 1423723_._12_._peg_._694 and 1423723_._12_._peg_._698

225. 12-methyl-trans-tridec-2-enoyl-ACP:NAD+ oxidoreductase (A-specific), EC 1.3.1.0
   NADH + H+ + 12-methyl-trans-tridec-2-enoyl-ACP => NAD + 12-methyl-tridecanoyl-ACP  (cytosol)
   Genes: 1423723_._12_._peg_._688

226. 12-methyl-tridecanoyl-ACP:malonyl-[acyl-carrier-protein] C-acyltransferase (decarboxylating), EC 2.3.1.0
   Malonyl-acyl-carrierprotein- + 12-methyl-tridecanoyl-ACP => CO2 + ACP + 14-methyl-3-oxo-pentadecanoyl-ACP  (cytosol)
   Genes: 1423723_._12_._peg_._694 and 1423723_._12_._peg_._698

227. [Protein]-L-serine epimerase, EC 5.1.1.16
   Protein serine <=> [Protein]-D-serine  (cytosol)
   Genes: 1423723_._12_._peg_._753

228. ADP:D-ribose-5-phosphate adenylyltransferase, EC 2.7.7.35
   ADP + ribose-5-phosphate <=> Phosphate + ADPribose  (cytosol)
   Genes: 1423723_._12_._peg_._1686

229. isopentadecanoyl-lipoteichoic acid synthesis (n=24), linked, unsubstituted, EC 2.7.8.12
   24 CDPglycerol + Diglucosyl-1,2 diisopentadecanoylglycerol <=> 24 CMP + 24 H+ + Isopentadecanoyllipoteichoic acid (n=24), linked, unsubstituted  (cytosol)
   Genes: 1423723_._12_._peg_._1694

230. isopentadecanoyl-lipoteichoic acid synthesis (n=24), linked, glucose substituted, EC 2.4.1.52
   24 UDP-glucose + Isopentadecanoyllipoteichoic acid (n=24), linked, unsubstituted <=> 24 UDP + Isopentadecanoyllipoteichoic acid (n=24), linked, glucose substituted  (cytosol)
   Genes: 1423723_._12_._peg_._1690

231. isopentadecanoyl-lipoteichoic acid synthesis (n=24), unlinked, D-alanine substituted
   24 ATP + 24 D-Alanine + Isopentadecanoyllipoteichoic acid (n=24), linked, unsubstituted => 24 PPi + 24 AMP + 48 H+ + Isopentadecanoyllipoteichoic acid (n=24), linked, D-alanine substituted  (cytosol)
   Genes: 1423723_._12_._peg_._1290

232. CMP-N-acetylneuraminate:alpha-N-acetylneuraminyl-2,3-beta-D-galactoside alpha-2,8-N-acetylneuraminyltransferase, EC 2.4.99.8
   CMP-N-acetylneuraminate + alpha-N-Acetylneuraminyl-2,3-beta-D-galactosyl-R <=> CMP + H+ + alpha-N-Acetylneuraminyl-2,8-alpha-N-acetylneuraminyl-2,3-beta-D- galactosyl-R  (cytosol)
   Genes: 1423723_._12_._peg_._405

233. Lysolecithin 2,3-acylmutase, EC 5.4.1.1
   3-Lysolecithin <=> 2-Lysolecithin  (cytosol)
   Genes: 1423723_._12_._peg_._1879

234. isopentadecanoyl-phosphatidate cytidylyltransferase, EC 2.7.7.41
   CTP + 1,2-diisopentadecanoyl-sn-glycerol 3-phosphate <=> PPi + H+ + CDP-1,2-diisopentadecanoylglycerol  (cytosol)
   Genes: 1423723_._12_._peg_._274

235. Dihydrolipoamide:NAD+ oxidoreductase, EC 1.8.1.4
   NAD + Dihydrolipoamide <=> NADH + H+ + Lipoamide  (cytosol)
   Genes: 1423723_._12_._peg_._229

236. 6-phospho-beta-D-glucosyl-(1->4)-D-glucose 6-phosphoglucohydrolase, EC 3.2.1.86
   H2O + cellobiose 6-phoshate => D-Glucose + D-glucose-6-phosphate  (cytosol)
   Genes: (1423723_._12_._peg_._1535 or 1423723_._12_._peg_._1892 or 1423723_._12_._peg_._2052 or 1423723_._12_._peg_._2060 or 1423723_._12_._peg_._2063 or 1423723_._12_._peg_._967) or (1423723_._12_._peg_._1535 or 1423723_._12_._peg_._1892 or 1423723_._12_._peg_._2052 or 1423723_._12_._peg_._2060 or 1423723_._12_._peg_._2063 or 1423723_._12_._peg_._967)

237. 8-methyl-trans-non-2-enoyl-ACP:NAD+ oxidoreductase (A-specific), EC 1.3.1.0
   NADH + H+ + 8-methyl-trans-non-2-enoyl-ACP => NAD + 8-methyl-nonanoyl-ACP  (cytosol)
   Genes: 1423723_._12_._peg_._688

238. 8-methyl-nonanoyl-ACP:malonyl-[acyl-carrier-protein] C-acyltransferase (decarboxylating), EC 2.3.1.0
   Malonyl-acyl-carrierprotein- + 8-methyl-nonanoyl-ACP => CO2 + ACP + 10-methyl-3-oxo-undecanoyl-ACP  (cytosol)
   Genes: 1423723_._12_._peg_._694 and 1423723_._12_._peg_._698

239. myristoyl-lipoteichoic acid synthesis (n=24), linked, unsubstituted, EC 2.7.8.12
   24 CDPglycerol + Diglucosyl-1,2 dimyristoylglycerol <=> 24 CMP + 24 H+ + Myristoyllipoteichoic acid (n=24), linked, unsubstituted  (cytosol)
   Genes: 1423723_._12_._peg_._1694

240. myristoyl-lipoteichoic acid synthesis (n=24), unlinked, D-alanine substituted
   24 ATP + 24 D-Alanine + Myristoyllipoteichoic acid (n=24), linked, unsubstituted => 24 PPi + 24 AMP + 50 H+ + Myristoyllipoteichoic acid (n=24), linked, D-alanine substituted  (cytosol)
   Genes: 1423723_._12_._peg_._1290

241. myristoyl-lipoteichoic acid synthesis (n=24), linked, glucose substituted, EC 2.4.1.52
   24 UDP-glucose + Myristoyllipoteichoic acid (n=24), linked, unsubstituted <=> 24 UDP + Myristoyllipoteichoic acid (n=24), linked, glucose substituted  (cytosol)
   Genes: 1423723_._12_._peg_._1690

242. Undecaprenyl-diphospho-N-acetylmuramoyl-(N-acetylglucosamine)-, EC 6.3.1.2
   ATP + NH3 + Undecaprenyl-diphospho-N-acetylmuramoyl--N-acetylglucosamine-L-ala-D-glu-meso-2-6-diaminopimeloyl-D-ala-D-ala => ADP + Phosphate + H+ + Undecaprenyl-diphospho-N-acetylmuramoyl-(N-acetylglucosamine)-L-alanyl-D-glutaminyl-meso-2,6-diaminopimeloyl-D-alanyl-D-alanine  (cytosol)
   Genes: 1423723_._12_._peg_._547

243. 1,4-alpha-glucan-branching enzyme
   Phosphate + Glycogen <=> Glucose-1-phosphate + glycogen(n-1)  (cytosol)
   Genes: 1423723_._12_._peg_._1841

244. CDP-glycerol:poly(glycerophosphate) glycerophosphotransferase, EC 2.7.8.12
   45 CDPglycerol + N-Acetyl-beta-D-mannosaminyl-1,4-N-acetyl-D- glucosaminyldiphosphoundecaprenol <=> 45 CMP + 45 H+ + Prenol-45n teichoic acid  (cytosol)
   Genes: 1423723_._12_._peg_._1694 and 1423723_._12_._peg_._1694

245. Poly(glycerol-phosphate) alpha-glucosyltransferase, EC 2.4.1.52
   45 UDP-glucose + Prenol-45n teichoic acid <=> 45 UDP + Prenol-45n teichoic acid-glucose substituted  (cytosol)
   Genes: 1423723_._12_._peg_._1690

246. D-alanine-poly(phosphoribitol) ligase, EC 6.1.1.13
   45 ATP + 45 D-Alanine + Prenol-45n teichoic acid => 45 PPi + 45 AMP + 90 H+ + Prenol-45n teichoic acid-alanine substituted  (cytosol)
   Genes: 1423723_._12_._peg_._1287 and 1423723_._12_._peg_._1288 and 1423723_._12_._peg_._1290

247. adenylate kinase (Inorganic triphosphate)
   AMP + Triphosphate <=> ADP + PPi  (cytosol)
   Genes: 1423723_._12_._peg_._885

248. rxn04133
   H2O + 5-Hydroxyisourate => CO2 + H+ + Allantoin  (cytosol)

249. palmitoyl-lipoteichoic acid synthesis (n=24), linked, unsubstituted, EC 2.7.8.12
   24 CDPglycerol + Diglucosyl-1,2 dipalmitoylglycerol <=> 24 CMP + 24 H+ + Palmitoyllipoteichoic acid (n=24), linked, unsubstituted  (cytosol)
   Genes: 1423723_._12_._peg_._1694

250. palmitoyl-lipoteichoic acid synthesis (n=24), linked, glucose substituted, EC 2.4.1.52
   24 UDP-glucose + Palmitoyllipoteichoic acid (n=24), linked, unsubstituted <=> 24 UDP + Palmitoyllipoteichoic acid (n=24), linked, glucose substituted  (cytosol)
   Genes: 1423723_._12_._peg_._1690

251. palmitoyl-lipoteichoic acid synthesis (n=24), unlinked, D-alanine substituted
   24 ATP + 24 D-Alanine + Palmitoyllipoteichoic acid (n=24), linked, unsubstituted => 24 PPi + 24 AMP + 48 H+ + Palmitoyllipoteichoic acid (n=24), linked, D-alanine substituted  (cytosol)
   Genes: 1423723_._12_._peg_._1290

252. hydrogen peroxide reductase (thioredoxin), EC 1.11.1.-
   H2O2 + trdrd => 2 H2O + trdox  (cytosol)
   Genes: Thioredoxin

253. trans-Octodec-2-enoyl-ACP:NAD+ oxidoreductase (A-specific), EC 1.3.1.0
   NADH + H+ + trans-Octodec-2-enoyl-ACP => NAD + Octodecanoyl-ACP  (cytosol)
   Genes: 1423723_._12_._peg_._688

254. CDP-diacylglycerol synthetase (n-C14:0), EC 2.7.7.41
   CTP + 1,2-ditetradecanoyl-sn-glycerol 3-phosphate <=> PPi + H+ + CDP-1,2-ditetradecanoylglycerol  (cytosol)
   Genes: 1423723_._12_._peg_._274

255. 2-dehydropantoate formaldehyde-lyase (3-methyl-2-oxobutanoate-forming), EC 2.1.2.11, 4.1.2.12
   2-Dehydropantoate <=> Formaldehyde + 3-Methyl-2-oxobutanoate  (cytosol)
   Genes: 1423723_._12_._peg_._598

256. formaldehyde:NAD+ oxidoreductase (mycothiol-formylating), EC 1.2.1.-, 1.2.1.66
   NAD + Formaldehyde + Mycothiol <=> NADH + H+ + S-Formylmycothiol  (cytosol)
   Genes: 1423723_._12_._peg_._2032

257. S-adenosylmethione:2-demthylmenaquinone methyltransferase (menaquinone 7)
   S-Adenosyl-homocysteine + H+ + Menaquinone 7 => S-Adenosyl-L-methionine + 2dmmq7  (cytosol)

258. 1,4-dihydroxy-2-naphthoate octaprenyltransferase
   NADH + CO2 + PPi + H+ + 2dmmq7 => NAD + 1-4-Dihydroxy-2-naphthoate + all-trans-Heptaprenyl diphosphate  (cytosol)

259. rxn12008, EC 2.5.1.-
   Isopentenyldiphosphate + all-trans-Heptaprenyl diphosphate => PPi + H+ + Farnesylfarnesylgeraniol  (cytosol)

260. cob(II)yrinic acid a,c-diamide reductase
   NAD + H+ + 2 Cob(I)yrinate diamide => NADH + 2 Cob(II)yrinate diamide  (cytosol)

261. precorrin-6Y C5,15-methyltransferase (decarboxylating), EC 2.1.1.132
   CO2 + 2 S-Adenosyl-homocysteine + H+ + Cobalt-precorrin 8 => 2 S-Adenosyl-L-methionine + Cobalt-precorrin 6B  (cytosol)

262. Lysophospholipase L1 (2-acylglycerophosphoglycerol, n-C18:0) (periplasm), EC 3.1.1.5
   H+ + ocdca + Glycerophosphoglycerol => H2O + 1-Acyl-sn-glycero-3-phosphoglycerol octadecanoyl  (cytosol)

263. Phospholipase A2 (phosphatidylglycerol, n-C18:0) (periplasm), EC 3.1.1.4
   H+ + ocdca + 1-Acyl-sn-glycero-3-phosphoglycerol octadecanoyl => H2O + Phosphatidylglycerol dioctadecanoyl  (cytosol)

264. stearoyl-cardiolipin synthase
   2 Phosphatidylglycerol dioctadecanoyl => Glycerol + Stearoylcardiolipin (B. subtilis)  (cytosol)

265. 2-octaprenylphenol hydroxylase
   O2 + 2 2-Octaprenylphenol => 2 2-Octaprenyl-6-hydroxyphenol  (cytosol)

266. trans-hexaprenyltranstransferase, EC 2.5.1.-, 2.5.1.30
   Isopentenyldiphosphate + all-trans-Hexaprenyl diphosphate => PPi + H+ + all-trans-Heptaprenyl diphosphate  (cytosol)

267. precorrin-5 C1-methyltransferase, EC 2.1.1.-
   S-Adenosyl-homocysteine + H+ + Acetaldehyde + Cobalt-precorrin 6 => H2O + S-Adenosyl-L-methionine + Cobalt-precorrin 5  (cytosol)

268. 2-octaprenyl-6-methoxyphenol hydroxylase
   O2 + 2-Octaprenyl-6-methoxyphenol => H2O + 2-Octaprenyl-6-methoxy-1,4-benzoquinone  (cytosol)

269. Lysophospholipase L2 (2-acylglycerophosphoethanolamine, n-C18:0), EC 3.1.1.5
   H+ + Glycerophosphoethanolamine + ocdca => H2O + 2-Acyl-sn-glycero-3-phosphoethanolamine (n-C18:0)  (cytosol)

270. Phospholipase A1 (phosphatidylethanolamine, n-C18:0) (periplasm), EC 3.1.1.32
   H+ + ocdca + 2-Acyl-sn-glycero-3-phosphoethanolamine (n-C18:0) => H2O + phosphatidylethanolamine dioctadecanoyl  (cytosol)

271. TECA4S
   H2O + 30 UDP-glucose + 30 UDP-N-acetyl-D-galactosamine => 30 UDP + 30 H+ + 30 UMP + tcam  (cytosol)

272. Cobalt-precorrin-2 C(20)-methyltransferase, EC 2.1.1.151
   S-Adenosyl-homocysteine + Cobalt-precorrin 3 => S-Adenosyl-L-methionine + 2 H+ + Cobalt-precorrin 2  (cytosol)

273. biotin-carboxyl-carrier-protein:carbon-dioxide ligase (ADP-forming), EC 6.3.4.14
   ATP + H2CO3 + Holo-[carboxylase] <=> ADP + Phosphate + H+ + Carboxybiotin-carboxyl-carrier protein  (cytosol)
   Genes: 1423723_._12_._peg_._687 and 1423723_._12_._peg_._691 and 1423723_._12_._peg_._693

274. Acetyl-CoA:carbon-dioxide ligase (ADP-forming), EC 6.4.1.2
   Acetyl-CoA + Carboxybiotin-carboxyl-carrier protein => Malonyl-CoA + Holo-[carboxylase]  (cytosol)
   Genes: 1423723_._12_._peg_._689 and 1423723_._12_._peg_._690